Glycolysis and Gluconeogenesis in Vibrio parahaemolyticus RIMD 2210633
Subsystem of Vibrio parahaemolyticus RIMD 2210633 SEED model (ModelSEED/ProjectNotebooks), a genome-scale metabolic model of Vibrio parahaemolyticus RIMD 2210633. It holds 6 reactions and 8 genes.

reaction | equation | compartment | EC | gene rule | PMID
2-Phospho-D-glycerate hydro-lyase | 2-Phospho-D-glycerate <=> H2O + Phosphoenolpyruvate | cytosol | 4.2.1.11 | peg.2561 | -
D-Fructose-1,6-bisphosphate 1-phosphohydrolase | H2O + D-fructose-1,6-bisphosphate => Phosphate + H+ + D-fructose-6-phosphate | cytosol | 3.1.3.11 | (peg.244) or (peg.312) | -
2-Phospho-D-glycerate 2,3-phosphomutase | 2-Phospho-D-glycerate <=> 3-Phosphoglycerate | cytosol | 5.4.2.1 | peg.2829 | -
ATP:3-phospho-D-glycerate 1-phosphotransferase | ATP + H+ + 3-Phosphoglycerate <=> ADP + 1,3-Bisphospho-D-glycerate | cytosol | 2.7.2.3 | peg.2600 | -
D-Glyceraldehyde-3-phosphate:NAD+ oxidoreductase(phosphorylating) | NAD + Phosphate + Glyceraldehyde3-phosphate <=> NADH + 1,3-Bisphospho-D-glycerate | cytosol | 1.2.1.12 | (peg.2157) or (peg.2970) | -
D-Glyceraldehyde-3-phosphate:NADP+ oxidoreductase(phosphorylating) | NADPH + 1,3-Bisphospho-D-glycerate => NADP + Phosphate + Glyceraldehyde3-phosphate | cytosol | 1.2.1.12 | peg.4310 | -